Model Exported from COBRA Toolbox (hongzhonglu/yeast_GEM_multi_omics_analysis): Transport [c, erm]
Organism: Saccharomyces cerevisiae S288C
72 reactions and 3 genes.

1. laurate transport, cytoplasm-ER membrane
   laurate (s_1065) <=> laurate (s_2832)  (cytoplasm)

2. myristate transport, cytoplasm-ER membrane
   myristate (s_1161) <=> myristate (s_2835)  (cytoplasm)

3. palmitate transport, cytoplasm-ER membrane
   palmitate (s_1286) <=> palmitate (s_2836)  (cytoplasm)

4. palmitoleate transport, cytoplasm-ER membrane
   palmitoleate (s_1293) <=> palmitoleate (s_2837)  (cytoplasm)

5. stearate transport, cytoplasm-ER membrane
   stearate (s_1449) <=> stearate (s_2838)  (cytoplasm)

6. oleate transport, cytoplasm-ER membrane
   oleate (s_1260) <=> oleate (s_2839)  (cytoplasm)

7. malonyl-CoA transport, cytoplasm-ER membrane
   malonyl-CoA (s_1101) <=> malonyl-CoA (s_2782)  (cytoplasm)

8. lauroyl-CoA transport, cytoplasm-ER membrane
   lauroyl-CoA (s_1073) <=> lauroyl-CoA (s_2781)  (cytoplasm)

9. myristoyl-CoA transport, cytoplasm-ER membrane
   myristoyl-CoA (s_1176) <=> myristoyl-CoA (s_2787)  (cytoplasm)

10. palmitoyl-CoA transport, cytoplasm-ER membrane
   palmitoyl-CoA (s_1302) <=> palmitoyl-CoA (s_2789)  (cytoplasm)

11. palmitoleoyl-CoA transport, cytoplasm-ER membrane
   palmitoleoyl-CoA(4-) (s_2877) <=> palmitoleoyl-CoA(4-) (s_2819)  (cytoplasm)

12. stearoyl-CoA transport, cytoplasm-ER membrane
   stearoyl-CoA (s_1454) <=> stearoyl-CoA (s_2791)  (cytoplasm)

13. oleoyl-CoA transport, cytoplasm-ER membrane
   oleoyl-CoA (s_1262) <=> oleoyl-CoA (s_2821)  (cytoplasm)

14. icosanoyl-CoA transport, cytoplasm-ER membrane
   icosanoyl-CoA (s_2878) <=> icosanoyl-CoA (s_2793)  (cytoplasm)

15. docosanoyl-CoA transport, cytoplasm-ER membrane
   docosanoyl-CoA (s_2880) <=> docosanoyl-CoA (s_2795)  (cytoplasm)

16. tetracosanoyl-CoA transport, cytoplasm-ER membrane
   tetracosanoyl-CoA (s_1479) <=> tetracosanoyl-CoA (s_2797)  (cytoplasm)

17. hexacosanoyl-CoA transport, cytoplasm-ER membrane
   hexacosanoyl-CoA (s_0816) <=> hexacosanoyl-CoA (s_2816)  (cytoplasm)

18. H+ transport, cytoplasm-ER membrane
   H+ (s_0794) <=> H+ (s_2783)  (cytoplasm)

19. H2O transport, cytoplasm-ER membrane
   H2O (s_0803) <=> H2O (s_2808)  (cytoplasm)
   Genes: AQY2 [YLL052C] or AQY1 [YPR192W]

20. CO2 transport, cytoplasm-ER membrane
   CO2 (s_0456) <=> CO2 (s_2784)  (cytoplasm)

21. coenzyme A transport, cytoplasm-ER membrane
   CoA (s_0529) <=> CoA (s_2785)  (cytoplasm)

22. NADPH transport, cytoplasm-ER membrane
   NADPH (s_1212) <=> NADPH (s_2799)  (cytoplasm)

23. NADP(+) transport, cytoplasm-ER membrane
   NADP(+) (s_1207) <=> NADP(+) (s_2800)  (cytoplasm)

24. O2 transport, cytoplasm-ER membrane
   oxygen (s_1275) <=> oxygen (s_2817)  (cytoplasm)

25. NADH transport, cytoplasm-ER membrane
   NADH (s_1203) <=> NADH (s_2818)  (cytoplasm)

26. NAD transport, cytoplasm-ER membrane
   NAD (s_1198) <=> NAD (s_2820)  (cytoplasm)

27. glycerol 3-phosphate transport, cytoplasm-ER membrane
   glycerol 3-phosphate (s_0767) <=> glycerol 3-phosphate (s_2934)  (cytoplasm)

28. dihydroxyacetone phosphate transport, cytoplasm-ER membrane
   dihydroxyacetone phosphate (s_0629) <=> dihydroxyacetone phosphate (s_2939)  (cytoplasm)

29. diphosphate transport, cytoplasm-ER membrane
   diphosphate (s_0633) <=> diphosphate (s_2834)  (cytoplasm)

30. phosphate transport, cytoplasm-ER membrane
   phosphate (s_1322) <=> phosphate (s_2966)  (cytoplasm)

31. CTP transport, cytoplasm-ER membrane
   CTP (s_0539) <=> CTP (s_3083)  (cytoplasm)

32. CDP transport, cytoplasm-ER membrane
   CDP (s_0467) <=> CDP (s_3215)  (cytoplasm)

33. CMP transport, cytoplasm-ER membrane
   CMP (s_0526) <=> CMP (s_3108)  (cytoplasm)

34. CDP-ethanolamine transport, cytoplasm-ER membrane
   CDP-ethanolamine (s_0474) <=> CDP-ethanolamine (s_3216)  (cytoplasm)

35. CDP-choline transport, cytoplasm-ER membrane
   CDP-choline (s_0469) <=> CDP-choline (s_3217)  (cytoplasm)

36. ATP transport, cytoplasm-ER membrane
   ATP (s_0434) <=> ATP (s_2831)  (cytoplasm)

37. AMP transport, cytoplasm-ER membrane
   AMP (s_0423) <=> AMP (s_2833)  (cytoplasm)

38. L-serine transport, cytoplasm-ER membrane
   L-serine (s_1039) <=> L-serine (s_3107)  (cytoplasm)
   Genes: GAP1 [YKR039W]

39. myo-inositol transport, cytoplasm-ER membrane
   myo-inositol (s_1153) <=> myo-inositol (s_3117)  (cytoplasm)

40. S-adenosyl-L-methionine transport, cytoplasm-ER membrane
   S-adenosyl-L-methionine (s_1416) <=> S-adenosyl-L-methionine (s_3182)  (cytoplasm)

41. S-adenosyl-L-homocysteine transport, cytoplasm-ER membrane
   S-adenosyl-L-homocysteine (s_1413) <=> S-adenosyl-L-homocysteine (s_3183)  (cytoplasm)

42. episterol transport, cytoplasm-ER membrane
   episterol (s_0657) <=> episterol (s_3432)  (cytoplasm)

43. fecosterol transport, cytoplasm-ER membrane
   fecosterol (s_0700) <=> fecosterol (s_3435)  (cytoplasm)

44. lanosterol transport, cytoplasm-ER membrane
   lanosterol (s_1059) <=> lanosterol (s_3438)  (cytoplasm)

45. ergosterol transport, cytoplasm-ER membrane
   ergosterol (s_0666) <=> ergosterol (s_3441)  (cytoplasm)

46. zymosterol transport, cytoplasm-ER membrane
   zymosterol (s_1569) <=> zymosterol (s_3444)  (cytoplasm)

47. diglyceride (1-16:0, 2-16:1) transport, cytoplasm-ER membrane
   diglyceride (1-16:0, 2-16:1) (s_3497) <=> diglyceride (1-16:0, 2-16:1) (s_2967)  (cytoplasm)

48. diglyceride (1-16:1, 2-16:1) transport, cytoplasm-ER membrane
   diglyceride (1-16:1, 2-16:1) (s_3500) <=> diglyceride (1-16:1, 2-16:1) (s_2969)  (cytoplasm)

49. diglyceride (1-18:0, 2-16:1) transport, cytoplasm-ER membrane
   diglyceride (1-18:0, 2-16:1) (s_3502) <=> diglyceride (1-18:0, 2-16:1) (s_2971)  (cytoplasm)

50. diglyceride (1-18:1, 2-16:1) transport, cytoplasm-ER membrane
   diglyceride (1-18:1, 2-16:1) (s_3504) <=> diglyceride (1-18:1, 2-16:1) (s_2973)  (cytoplasm)

51. diglyceride (1-16:0, 2-18:1) transport, cytoplasm-ER membrane
   diglyceride (1-16:0, 2-18:1) (s_3506) <=> diglyceride (1-16:0, 2-18:1) (s_2968)  (cytoplasm)

52. diglyceride (1-16:1, 2-18:1) transport, cytoplasm-ER membrane
   diglyceride (1-16:1, 2-18:1) (s_3508) <=> diglyceride (1-16:1, 2-18:1) (s_2970)  (cytoplasm)

53. diglyceride (1-18:0, 2-18:1) transport, cytoplasm-ER membrane
   diglyceride (1-18:0, 2-18:1) (s_3510) <=> diglyceride (1-18:0, 2-18:1) (s_2972)  (cytoplasm)

54. diglyceride (1-18:1, 2-18:1) transport, cytoplasm-ER membrane
   diglyceride (1-18:1, 2-18:1) (s_3512) <=> diglyceride (1-18:1, 2-18:1) (s_2974)  (cytoplasm)

55. 1-phosphatidyl-1D-myo-inositol (1-16:0, 2-16:1) transport, cytoplasm-ER membrane
   1-phosphatidyl-1D-myo-inositol (1-16:0, 2-16:1) (s_3545) <=> 1-phosphatidyl-1D-myo-inositol (1-16:0, 2-16:1) (s_3118)  (cytoplasm)

56. 1-phosphatidyl-1D-myo-inositol (1-16:1, 2-16:1) transport, cytoplasm-ER membrane
   1-phosphatidyl-1D-myo-inositol (1-16:1, 2-16:1) (s_3547) <=> 1-phosphatidyl-1D-myo-inositol (1-16:1, 2-16:1) (s_3119)  (cytoplasm)

57. 1-phosphatidyl-1D-myo-inositol (1-18:0, 2-16:1) transport, cytoplasm-ER membrane
   1-phosphatidyl-1D-myo-inositol (1-18:0, 2-16:1) (s_3549) <=> 1-phosphatidyl-1D-myo-inositol (1-18:0, 2-16:1) (s_3120)  (cytoplasm)

58. 1-phosphatidyl-1D-myo-inositol (1-18:1, 2-16:1) transport, cytoplasm-ER membrane
   1-phosphatidyl-1D-myo-inositol (1-18:1, 2-16:1) (s_3551) <=> 1-phosphatidyl-1D-myo-inositol (1-18:1, 2-16:1) (s_3121)  (cytoplasm)

59. 1-phosphatidyl-1D-myo-inositol (1-16:0, 2-18:1) transport, cytoplasm-ER membrane
   1-phosphatidyl-1D-myo-inositol (1-16:0, 2-18:1) (s_3553) <=> 1-phosphatidyl-1D-myo-inositol (1-16:0, 2-18:1) (s_3122)  (cytoplasm)

60. 1-phosphatidyl-1D-myo-inositol (1-16:1, 2-18:1) transport, cytoplasm-ER membrane
   1-phosphatidyl-1D-myo-inositol (1-16:1, 2-18:1) (s_3555) <=> 1-phosphatidyl-1D-myo-inositol (1-16:1, 2-18:1) (s_3123)  (cytoplasm)

61. 1-phosphatidyl-1D-myo-inositol (1-18:0, 2-18:1) transport, cytoplasm-ER membrane
   1-phosphatidyl-1D-myo-inositol (1-18:0, 2-18:1) (s_3557) <=> 1-phosphatidyl-1D-myo-inositol (1-18:0, 2-18:1) (s_3124)  (cytoplasm)

62. 1-phosphatidyl-1D-myo-inositol (1-18:1, 2-18:1) transport, cytoplasm-ER membrane
   1-phosphatidyl-1D-myo-inositol (1-18:1, 2-18:1) (s_3559) <=> 1-phosphatidyl-1D-myo-inositol (1-18:1, 2-18:1) (s_3125)  (cytoplasm)

63. sn-glycero-3-phosphocholine transport, ER membrane-cytoplasm
   sn-glycero-3-phosphocholine (s_3447) <=> sn-glycero-3-phosphocholine (s_1433)  (cytoplasm)

64. ergosterol ester transport, ER membrane-cytoplasm
   ergosterol ester backbone (s_3709) <=> ergosterol ester backbone (s_0672)  (cytoplasm)
   Note: pseudo-reaction part of the SLIMEr formalism (PR #112); units in mg/gDWh

65. phosphatidyl-L-serine transport, ER membrane-cytoplasm
   phosphatidyl-L-serine backbone (s_3710) <=> phosphatidyl-L-serine backbone (s_1337)  (cytoplasm)
   Note: pseudo-reaction part of the SLIMEr formalism (PR #112); units in mg/gDWh

66. phosphatidylcholine transport, ER membrane-cytoplasm
   phosphatidylcholine backbone (s_3711) <=> phosphatidylcholine backbone (s_1346)  (cytoplasm)
   Note: pseudo-reaction part of the SLIMEr formalism (PR #112); units in mg/gDWh

67. phosphatidylethanolamine transport, ER membrane-cytoplasm
   phosphatidylethanolamine backbone (s_3712) <=> phosphatidylethanolamine backbone (s_1351)  (cytoplasm)
   Note: pseudo-reaction part of the SLIMEr formalism (PR #112); units in mg/gDWh

68. triglyceride transport, ER membrane-cytoplasm
   triglyceride backbone (s_3713) <=> triglyceride backbone (s_1524)  (cytoplasm)
   Note: pseudo-reaction part of the SLIMEr formalism (PR #112); units in mg/gDWh

69. phosphatidate transport
   phosphatidate backbone (s_3730) => phosphatidate backbone (s_3731)  (cytoplasm)
   Note: pseudo-reaction part of the SLIMEr formalism (PR #112); units in mg/gDWh

70. diglyceride transport
   diglyceride backbone (s_3732) => diglyceride backbone (s_3733)  (cytoplasm)
   Note: pseudo-reaction part of the SLIMEr formalism (PR #112); units in mg/gDWh

71. sn-2-acyl-1-lysophosphatidylinositol transport
   sn-2-acyl-1-lysophosphatidylinositol backbone (s_3734) => sn-2-acyl-1-lysophosphatidylinositol backbone (s_3735)  (cytoplasm)
   Note: pseudo-reaction part of the SLIMEr formalism (PR #112); units in mg/gDWh

72. ATP transport
   ATP (s_0434) + ADP (s_3987) <=> ADP (s_0394) + ATP (s_2831)  (cytoplasm)